Organism: Mus musculus
Category: Metabolic
Propagated by homology from PW023469

Description
A triglyceride (TG, triacylglycerol, TAG, or triacylglyceride) is an ester derived from glycerol and three fatty acids. Triglycerides are the main constituents of body fat in humans and other animals, as well as vegetable fat. They are also present in the blood to enable the bidirectional transference of adipose fat and blood glucose from the liver, and are a major component of human skin oils. (Wikipedia) De novo biosynthesis of triglycerides is also known as the phosphatidic acid pathway, and it is mainly associated with the liver and adipose tissue. All membrane-localized enzymes are coloured dark green in the image. First, dihydroxyacetone phosphate (or glycerone phosphate) from glycolysis is used by the cytosolic enzyme glycerol-3-phosphate dehydrogenase [NAD(+)] to synthesize sn-glycerol 3-phosphate. Second, the mitochondrial outer membrane enzyme glycerol-3-phosphate acyltransferase esterifies an acyl-group to the sn-1 position of sn-glycerol 3-phosphate to form 1-acyl-sn-glycerol 3-phosphate (lysophosphatidic acid or LPA). The next three steps are localized to the endoplasmic reticulum membrane. The enzyme 1-acyl-sn-glycerol-3-phosphate acyltransferase converts LPA into phosphatidic acid (1,2-diacyl-sn-glycerol 3-phosphate) by esterifying an acyl-group to the sn-2 position of the glycerol backbone. Next, magnesium-dependent phosphatidate phosphatase catalyzes the conversion of phosphatidic acid into diacylglycerol. Last, the enzyme diacylglycerol O-acyltransferase synthesizes triacylglycerol from diacylglycerol and a fatty acyl-CoA.

Reactions among these elements
1. Dihydroxyacetone phosphate + NADH => Glycerol 3-phosphate + NAD; catalyst: Glycerol-3-phosphate dehydrogenase [NAD(+)], cytoplasmic (Gpd1)
2. Gondoyl-CoA + Glycerol 3-phosphate => Coenzyme A + LysoPA(20:1(11Z)/0:0); catalyst: Glycerol-3-phosphate acyltransferase (Gpam)
3. LysoPA(20:1(11Z)/0:0) + Pentadecanoyl-CoA => Coenzyme A + PA(20:1(11Z)/15:0); catalyst: 1-Acyl-sn-glycerol-3-phosphate acyltransferase
4. PA(20:1(11Z)/15:0) + Water => DG(20:1(11Z)/15:0/0:0) + Phosphate; catalyst: Phosphatidate phosphatase
5. DG(20:1(11Z)/15:0/0:0) + Eicosatetraenoyl-CoA => TG(20:1(11Z)/15:0/20:4(8Z,11Z,14Z,17Z)) + Coenzyme A; catalyst: Diacylglycerol O-acyltransferase

Proteins
Glycerol-3-phosphate dehydrogenase [NAD(+)], cytoplasmic (Gpd1, P13707); Glycerol-3-phosphate dehydrogenase [NAD(+)], cytoplasmic (Gpd1, Q5DTS5); Glycerol-3-phosphate acyltransferase; 1-acyl-sn-glycerol-3-phosphate acyltransferase

Genes in the diagram
Gpam, Agpat1, Lpin1, Dgat1

Metabolites
Coenzyme A; DG(20:1(11Z)/15:0/0:0); Dihydroxyacetone phosphate; Eicosatetraenoyl-CoA; Glycerol 3-phosphate; Gondoyl-CoA; Hydrogen Ion; LysoPA(20:1(11Z)/0:0); NAD; NADH; PA(20:1(11Z)/15:0); Pentadecanoyl-CoA; Phosphate; TG(20:1(11Z)/15:0/20:4(8Z,11Z,14Z,17Z)); Water

Pathway: De Novo Triacylglycerol Biosynthesis TG(20:1(11Z)/15:0/20:4(8Z,11Z,14Z,17Z)) (PW137782)